petroselinate biosynthesis in an organism or community that the file does not name
Subsystem of 380_genome (pavan-kumar-s/community_modelling), a genome-scale metabolic model of an organism or community that the file does not name. It holds 13 reactions and 5 genes.

reaction | equation | compartment | EC | gene rule | PMID
rxn05343_c0: Octanoyl-[acyl-carrier protein]:malonyl-[acyl-carrier-protein] C-acyltransferase (decarboxylating) | H+ + Octanoyl-ACP + Malonyl-acyl-carrierprotein- => CO2 + 3-oxodecanoyl-acp + ACP | cytosol | 2.3.1.179, 2.3.1.41 | NODE_2_308387_309877 or NODE_2_112992_112093 or NODE_6_223639_224862 or NODE_6_219648_220580 | -
rxn05344_c0: Tetradecanoyl-[acyl-carrier protein]:malonyl-[acyl-carrier-protein] C-acyltransferase (decarboxylating) | H+ + Myristoyl-ACP + Malonyl-acyl-carrierprotein- => CO2 + 3-oxohexadecanoyl-acp + ACP | cytosol | 2.3.1.179, 2.3.1.41 | NODE_2_308387_309877 or NODE_2_112992_112093 or NODE_6_223639_224862 or NODE_6_219648_220580 | -
rxn05345_c0: dodecanoyl-[acyl-carrier-protein]:malonyl-[acyl-carrier-protein] C-acyltransferase (decarboxylating) | H+ + Dodecanoyl-ACP + Malonyl-acyl-carrierprotein- => CO2 + 3-oxotetradecanoyl-acp + ACP | cytosol | 2.3.1.179, 2.3.1.41 | NODE_2_308387_309877 or NODE_2_112992_112093 or NODE_6_223639_224862 or NODE_6_219648_220580 | -
rxn05346_c0: butyryl-[acyl-carrier protein]:malonyl-[acyl-carrier-protein] C-acyltransferase (decarboxylating) | H+ + Butyryl-ACP + Malonyl-acyl-carrierprotein- => CO2 + 3-Oxohexanoyl-[acp] + ACP | cytosol | 2.3.1.179, 2.3.1.41 | NODE_2_308387_309877 or NODE_2_112992_112093 or NODE_6_223639_224862 or NODE_6_219648_220580 | -
rxn05347_c0: Acyl-[acyl-carrier-protein]:malonyl-[acyl-carrier-protein] C-acyltransferase (decarboxylating) | H+ + Malonyl-acyl-carrierprotein- + Acetyl-ACP => CO2 + Acetoacetyl-ACP + ACP | cytosol | 2.3.1.179, 2.3.1.41 | NODE_2_308387_309877 or NODE_2_112992_112093 or NODE_6_223639_224862 or NODE_6_219648_220580 | -
rxn05348_c0: Decanoyl-[acyl-carrier protein]:malonyl-[acyl-carrier-protein] C-acyltransferase (decarboxylating) | H+ + Decanoyl-ACP + Malonyl-acyl-carrierprotein- => CO2 + 3-oxododecanoyl-acp + ACP | cytosol | 2.3.1.179, 2.3.1.41 | NODE_2_308387_309877 or NODE_2_112992_112093 or NODE_6_223639_224862 or NODE_6_219648_220580 | -
rxn05350_c0: hexanoyl-[acyl-carrier protein]:malonyl-[acyl-carrier-protein] C-acyltransferase (decarboxylating) | H+ + Hexanoyl-ACP + Malonyl-acyl-carrierprotein- => CO2 + 3-oxooctanoyl-acp + ACP | cytosol | 2.3.1.179, 2.3.1.41 | NODE_2_308387_309877 or NODE_2_112992_112093 or NODE_6_223639_224862 or NODE_6_219648_220580 | -
rxn06556_c0: Dodecanoyl-[acyl-carrier-protein] hydrolase | H2O + Dodecanoyl-ACP => H+ + ACP + ddca | cytosol | 3.1.2.21 | NODE_6_188037_190307 | -
rxn08433_c0: fatty-acyl-ACP hydrolase | H2O + Decanoyl-ACP => H+ + ACP + Decanoate | cytosol | 3.1.2.14 | - | -
rxn08434_c0: fatty-acyl-ACP hydrolase | H2O + Myristoyl-ACP => H+ + ACP + Myristic acid | cytosol | 3.1.2.14 | - | -
rxn08438_c0: fatty-acyl-ACP hydrolase | H2O + Octanoyl-ACP => H+ + ACP + octanoate | cytosol | 3.1.2.14 | - | -
rxn09456_c0: fatty-acyl-ACP hydrolase | H2O + Octadecanoyl-ACP => H+ + ACP + ocdca | cytosol | 3.1.2.14 | - | -
rxn34724_c0: RXN-9548 | H2O + Stearoyl-[acyl-carrier protein] => H+ + ACP + ocdca | cytosol | 3.1.2.14 | - | -

Genes: NODE_2_308387_309877, NODE_2_112992_112093, NODE_6_223639_224862, NODE_6_219648_220580, NODE_6_188037_190307